One subsystem of Lactobacillus rhamnosus strain Lrh29 (Tjmoutinho/Lactobacillus), a genome-scale metabolic model of Lacticaseibacillus rhamnosus: 23 reactions and 42 genes.
The model file names no subsystems; reactions are grouped by the subsystem or pathway that their identifiers have in BiGG, VMH, KEGG or MetaCyc, so a group may be only a fragment of its pathway.

1. ATP:oxaloacetate carboxy-lyase (transphosphorylating;phosphoenolpyruvate-forming), EC 4.1.1.49
   ATP + Oxaloacetate -> ADP + CO2 + Phosphoenolpyruvate  (cytosol)
   Genes: 47715_._141_._peg_._2373

2. ITP:oxaloacetate carboxy-lyase (adding ITP; phosphoenolpyruvate-forming), EC 4.1.1.32
   Oxaloacetate + ITP <-> CO2 + Phosphoenolpyruvate + IDP  (cytosol)
   Genes: 47715_._141_._peg_._740 or 47715_._141_._peg_._834

3. ATP:pyruvate 2-O-phosphotransferase, EC 2.7.1.40
   ATP + Pyruvate <-> ADP + Phosphoenolpyruvate + H+  (cytosol)
   Genes: 47715_._141_._peg_._820

4. 2-phospho-D-glycerate hydro-lyase (phosphoenolpyruvate-forming), EC 4.2.1.11
   2-Phospho-D-glycerate <-> H2O + Phosphoenolpyruvate  (cytosol)
   Genes: 47715_._141_._peg_._1319

5. Salicin 6-phosphate glucohydrolase, EC 3.2.1.86
   H2O + Salicin-6P -> beta-D-Glucose 6-phosphate + Saligenin  (cytosol)
   Genes: (47715_._141_._peg_._1809 or 47715_._141_._peg_._2220 or 47715_._141_._peg_._2314 or 47715_._141_._peg_._2484 or 47715_._141_._peg_._3217 or 47715_._141_._peg_._3218 or 47715_._141_._peg_._3255) or (47715_._141_._peg_._1809 or 47715_._141_._peg_._2220 or 47715_._141_._peg_._2314 or 47715_._141_._peg_._2484 or 47715_._141_._peg_._3217 or 47715_._141_._peg_._3218 or 47715_._141_._peg_._3255)

6. beta-D-Glucose 6-phosphate ketol-isomerase, EC 5.3.1.9
   beta-D-Glucose 6-phosphate <-> D-fructose-6-phosphate  (cytosol)
   Genes: 47715_._141_._peg_._2842 or 47715_._141_._peg_._3011

7. ATP:beta-D-glucose 6-phosphotransferase, EC 2.7.1.1, 2.7.1.2
   ATP + beta-D-Glucose <-> ADP + H+ + beta-D-Glucose 6-phosphate  (cytosol)
   Genes: 47715_._141_._peg_._1896

8. alpha-D-Glucose 6-phosphate ketol-isomerase, EC 5.1.3.15, 5.3.1.9
   D-glucose-6-phosphate <-> beta-D-Glucose 6-phosphate  (cytosol)
   Genes: 47715_._141_._peg_._2842 or 47715_._141_._peg_._3011

9. D-Glyceraldehyde-3-phosphate:NAD+ oxidoreductase(phosphorylating), EC 1.2.1.12, 1.2.1.59
   NAD + Phosphate + Glyceraldehyde3-phosphate <-> NADH + H+ + 1,3-Bisphospho-D-glycerate  (cytosol)
   Genes: 47715_._141_._peg_._2190

10. ATP:3-phospho-D-glycerate 1-phosphotransferase, EC 2.7.2.3
   ATP + 3-Phosphoglycerate <-> ADP + 1,3-Bisphospho-D-glycerate  (cytosol)
   Genes: 47715_._141_._peg_._2191 or 47715_._141_._peg_._2192

11. 3-phospho-D-glycerate 1,2-phosphomutase, EC 5.4.2.1, 5.4.2.4
   H+ + 1,3-Bisphospho-D-glycerate <-> DPG  (cytosol)
   Genes: 47715_._141_._peg_._2515

12. GTP:oxaloacetate carboxy-lyase (adding GTP;phosphoenolpyruvate-forming), EC 4.1.1.32
   Oxaloacetate + GTP -> CO2 + GDP + Phosphoenolpyruvate  (cytosol)
   Genes: 47715_._141_._peg_._740 or 47715_._141_._peg_._834

13. (S)-Lactate:NAD+ oxidoreductase, EC 1.1.1.27
   NAD + L-Lactate <-> NADH + Pyruvate + H+  (cytosol)
   Genes: (47715_._141_._peg_._2925 or 47715_._141_._peg_._3287 or 47715_._141_._peg_._517 or 47715_._141_._peg_._727) or (47715_._141_._peg_._2925 or 47715_._141_._peg_._3287 or 47715_._141_._peg_._517 or 47715_._141_._peg_._727)

14. pyruvate:thiamin diphosphate acetaldehydetransferase (decarboxylating), EC 1.2.4.1, 2.2.1.6, 4.1.1.1
   Pyruvate + TPP + H+ -> CO2 + 2-Hydroxyethyl-ThPP  (cytosol)
   Genes: (47715_._141_._peg_._1666 or 47715_._141_._peg_._2957) or (47715_._141_._peg_._2409 and 47715_._141_._peg_._2410)

15. 2-(alpha-Hydroxyethyl)thiamine diphosphate:lipoamide, EC 1.2.4.1
   Lipoamide + 2-Hydroxyethyl-ThPP <-> TPP + S-Acetyldihydrolipoamide  (cytosol)
   Genes: 47715_._141_._peg_._2409 and 47715_._141_._peg_._2410

16. acetyl-CoA:enzyme N6-(dihydrolipoyl)lysine S-acetyltransferase, EC 2.3.1.12
   Acetyl-CoA + Dihydrolipoamide <-> CoA + S-Acetyldihydrolipoamide  (cytosol)
   Genes: 47715_._141_._peg_._1294 or 47715_._141_._peg_._2411 or 47715_._141_._peg_._2430

17. D-glyceraldehyde-3-phosphate aldose-ketose-isomerase, EC 5.3.1.1
   Glyceraldehyde3-phosphate <-> Glycerone-phosphate  (cytosol)
   Genes: 47715_._141_._peg_._2559 or 47715_._141_._peg_._1318

18. D-Glucose-1-phosphate:D-glucose-1-phosphate 6-phosphotransferase, EC 2.7.1.41
   2 H+ + 2 Glucose-1-phosphate <-> D-Glucose + alpha-D-glucose-1,6-biphosphate  (cytosol)
   Genes: 47715_._141_._peg_._1185 or 47715_._141_._peg_._1920 or 47715_._141_._peg_._1926

19. D-glucose 1-epimerase, EC 5.1.3.3
   D-Glucose <-> beta-D-Glucose  (cytosol)
   Genes: 47715_._141_._peg_._1642 or 47715_._141_._peg_._229

20. Arbutin 6-phosphate glucohydrolase, EC 3.2.1.86
   H2O + Arbutin-6P -> Quinol + beta-D-Glucose 6-phosphate  (cytosol)
   Genes: (47715_._141_._peg_._1809 or 47715_._141_._peg_._2220 or 47715_._141_._peg_._2314 or 47715_._141_._peg_._2484 or 47715_._141_._peg_._3217 or 47715_._141_._peg_._3218 or 47715_._141_._peg_._3255) or (47715_._141_._peg_._1809 or 47715_._141_._peg_._2220 or 47715_._141_._peg_._2314 or 47715_._141_._peg_._2484 or 47715_._141_._peg_._3217 or 47715_._141_._peg_._3218 or 47715_._141_._peg_._3255)

21. 2-Phospho-D-glycerate 2,3-phosphomutase, EC 5.4.2.1, 5.4.2.11, 5.4.2.12
   2-Phospho-D-glycerate <-> 3-Phosphoglycerate  (cytosol)
   Genes: 47715_._141_._peg_._306 or 47715_._141_._peg_._928

22. Ethanol:NAD+ oxidoreductase, EC 1.1.1.1, 1.1.1.71
   NAD + Ethanol <-> NADH + H+ + Acetaldehyde  (cytosol)
   Genes: (47715_._141_._peg_._2199 or 47715_._141_._peg_._451) or (47715_._141_._peg_._2199 or 47715_._141_._peg_._451)

23. alpha-D-Glucose 1-phosphate 1,6-phosphomutase, EC 5.4.2.2, 5.4.2.5
   Glucose-1-phosphate <-> D-glucose-6-phosphate  (cytosol)
   Genes: 47715_._141_._peg_._899

Genes: 47715_._141_._peg_._2373, 47715_._141_._peg_._2409, 47715_._141_._peg_._2410, 47715_._141_._peg_._740, 47715_._141_._peg_._834, 47715_._141_._peg_._820, 47715_._141_._peg_._1809, 47715_._141_._peg_._2220, 47715_._141_._peg_._2314, 47715_._141_._peg_._2484, 47715_._141_._peg_._3217, 47715_._141_._peg_._3218, 47715_._141_._peg_._3255, 47715_._141_._peg_._2190, 47715_._141_._peg_._2842, 47715_._141_._peg_._3011, 47715_._141_._peg_._2925, 47715_._141_._peg_._3287, 47715_._141_._peg_._517, 47715_._141_._peg_._727, 47715_._141_._peg_._2559, 47715_._141_._peg_._1318, 47715_._141_._peg_._1294, 47715_._141_._peg_._2411, 47715_._141_._peg_._2430, 47715_._141_._peg_._1896, 47715_._141_._peg_._1185, 47715_._141_._peg_._1920, 47715_._141_._peg_._1926, 47715_._141_._peg_._2191, 47715_._141_._peg_._2192, 47715_._141_._peg_._306, 47715_._141_._peg_._928, 47715_._141_._peg_._2199, 47715_._141_._peg_._451, 47715_._141_._peg_._1666, 47715_._141_._peg_._2957, 47715_._141_._peg_._1319, 47715_._141_._peg_._2515, 47715_._141_._peg_._899, 47715_._141_._peg_._1642, 47715_._141_._peg_._229

Subsystem: Glycolysis / Gluconeogenesis